siroheme biosynthesis in an organism or community that the file does not name
Subsystem of Model Exported from COBRA Toolbox (sybirg/S12_gem), a genome-scale metabolic model of an organism or community that the file does not name. It holds 4 reactions and 2 genes.

1. uroporphyrinogen-III C-methyltransferase;uroporphyrin-III (C2)-methyltransferase;S-adenosyl-L-methionine:uroporphyrinogen-III C-methyltransferase;uroporphyrinogen-III (C2)-methyltransferase (UROPORIIIMETHYLTRANSA-RXN)
   S-Adenosyl-L-methionine + uroporphyrinogen-III -> S-adenosyl-L-homocysteine + precorrin-1 + H+  (unknownCompartment1)
   Genes: RPPX_RS00325 or RPPX_RS17790

2. uroporphyrinogen-III (C7)-methyltransferase;uroporphyrin-III (C7)-methyltransferase;precorrin-1 C-methyltransferase;S-adenosyl-L-methionine:precorrin-1 C-methyltransferase (RXN-8675)
   precorrin-1 + S-Adenosyl-L-methionine -> S-adenosyl-L-homocysteine + precorrin-2  (unknownCompartment1)
   Genes: RPPX_RS00325 or RPPX_RS17790

3. precorrin-2 dehydrogenase (DIMETHUROPORDEHYDROG-RXN)
   precorrin-2 + NAD+ -> NADH + 2 H+ + sirohydrochlorin  (unknownCompartment1)
   Genes: RPPX_RS00325

4. sirohydrochlorin ferrochelatase (SIROHEME-FERROCHELAT-RXN)
   Fe2+ + sirohydrochlorin -> 2 H+ + siroheme  (unknownCompartment1)
   Genes: RPPX_RS00325

Genes: RPPX_RS00325, RPPX_RS17790